Path2Models BMID000000140673: Isoquinoline alkaloid biosynthesis
Organism: Clostridium botulinum (strain Eklund 17B / Type B)
3 reactions and 3 genes.
The model assigns no subsystems; reactions are grouped by the KEGG pathway of their KEGG reaction, so a group may be only a fragment of its pathway. Arrows are two-way because the pipeline did not curate directions.

1. 4-(2-Aminoethyl)-1,2-benzenediol:oxygen oxidoreductase(deaminating)(flavin-containing) (MNXR222_i), EC 1.4.3.21, 1.4.3.4, 1.4.3.6, 1.4.9.2
   H2O + dopamine + dioxygen <-> 3,4-dihydroxyphenylacetaldehyde + NH4(+) + hydrogen peroxide  (intracellular)
   Genes: CLL_A2339

2. L-Tyrosine:oxygen oxidoreductase (deaminating) (MNXR14134_i), EC 1.4.3.2
   H(+) + H2O + dioxygen + L-tyrosine zwitterion <-> H(+) + NH4(+) + 3-(4-hydroxyphenyl)pyruvate + hydrogen peroxide  (intracellular)
   Genes: CLL_A0792 or CLL_A3292

3. L-tyrosine:2-oxoglutarate aminotransferase (MNXR32524_i), EC 2.6.1.1, 2.6.1.5, 2.6.1.57, 2.6.1.9
   2-oxoglutarate + L-tyrosine zwitterion <-> 3-(4-hydroxyphenyl)pyruvate + L-glutamate  (intracellular)
   Genes: CLL_A0792 or CLL_A3292